Glycolysis / Gluconeogenesis in Thermoanaerobacterium xylanolyticum (strain ATCC 49914 / DSM 7097 / LX-11)
Subsystem of Path2Models BMID000000141681, a genome-scale metabolic model of Thermoanaerobacterium xylanolyticum (strain ATCC 49914 / DSM 7097 / LX-11). It holds 40 reactions and 42 genes.
The model assigns no subsystems; reactions are grouped by the KEGG pathway of their KEGG reaction, so a group may be only a fragment of its pathway. Arrows are two-way because the pipeline did not curate directions.

- D-fructofuranose 1,6-bisphosphate(4-) <-> D-glyceraldehyde 3-phosphate + glycerone phosphate in the intracellular. D-fructose-1,6-bisphosphate D-glyceraldehyde-3-phosphate-lyase (glycerone-phosphate-forming) (EC 4.1.2.13), encoded by Thexy_2204.
- H(+) + NADH(2-) + 3-phosphonato-D-glyceroyl phosphate(4-) <-> D-glyceraldehyde 3-phosphate + NAD(+) + phosphate in the intracellular. D-glyceraldehyde-3-phosphate:NAD+ oxidoreductase (phosphorylating) (EC 1.2.1.12, 1.2.1.13, 1.2.1.59), encoded by Thexy_0814.
- glycerone phosphate <-> D-glyceraldehyde 3-phosphate in the intracellular. D-glyceraldehyde-3-phosphate aldose-ketose-isomerase (EC 5.3.1.1), encoded by Thexy_0816.
- H(+) + 3-phosphonato-D-glyceroyl phosphate(4-) + NADPH <-> NADP(+) + D-glyceraldehyde 3-phosphate + phosphate in the intracellular. D-glyceraldehyde-3-phosphate:NADP+ oxidoreductase (phosphorylating) (EC 1.2.1.13, 1.2.1.59), encoded by Thexy_0814.
- H(+) + NADPH + acetaldehyde <-> ethanol + NADP(+) in the intracellular. Ethanol:NADP+ oxidoreductase (EC 1.1.1.1, 1.1.1.184, 1.1.1.191, 1.1.1.2, 1.1.1.21, 1.1.1.215, 1.1.1.263, 1.1.1.265, 1.1.1.283, 1.1.1.71, 1.1.1.72, 1.1.1.79, 1.1.1.91), encoded by Thexy_0372 or Thexy_2316.
- H(+) + NADH(2-) + acetaldehyde <-> ethanol + NAD(+) in the intracellular. ethanol:NAD+ oxidoreductase (EC 1.1.1.1, 1.1.1.6, 1.1.1.71, 1.1.1.78), encoded by Thexy_0372 or Thexy_2316.
- 2 H(+) + 2 ferrocytochrome c + acetaldehyde <-> 2 ferricytochrome c + ethanol in the intracellular. ethanol:cytochrome c oxidoreductase (EC 1.1.2.8), encoded by Thexy_0372 or Thexy_2316.
- 2 H(+) + 2 a reduced cytochrome cL + acetaldehyde <-> ethanol + 2 Cytochrome cL in the intracellular. ethanol:cytochrome c oxidoreductase (EC 1.1.2.7), encoded by Thexy_0372 or Thexy_2316.
- H(+) + NADH(2-) + pyruvate <-> (S)-lactate + NAD(+) in the intracellular. (S)-Lactate:NAD+ oxidoreductase (EC 1.1.1.27), encoded by Thexy_2062.
- H(+) + NADH(2-) + Enzyme N6-(lipoyl)lysine <-> dihydrolipoylprotein + NAD(+) in the intracellular. enzyme N6-(dihydrolipoyl)lysine:NAD+ oxidoreductase (EC 1.8.1.4), encoded by Thexy_0914 or Thexy_0387 or Thexy_0388 or Thexy_0390 or Thexy_1615 or Thexy_1616 or Thexy_1617 or Thexy_1618 or Thexy_1629 or Thexy_1630 or Thexy_1631 or Thexy_1632 or Thexy_2267 or Thexy_2268.
- dihydrolipoylprotein + acetyl-CoA(4-) <-> CoA + [Dihydrolipoyllysine-residue acetyltransferase] S-acetyldihydrolipoyllysine in the intracellular. acetyl-CoA:enzyme N6-(dihydrolipoyl)lysine S-acetyltransferase (EC 2.3.1.12), encoded by Thexy_0914.
- H(+) + [Dihydrolipoyllysine-residue acetyltransferase] S-acetyldihydrolipoyllysine + Thiamine diphosphate <-> 2-Hydroxyethyl-ThPP + Enzyme N6-(lipoyl)lysine in the intracellular. R03270 (EC 1.2.4.1), encoded by Thexy_0914.
- H(+) + H(+) + pyruvate + Thiamine diphosphate <-> CO(2) + 2-Hydroxyethyl-ThPP in the intracellular. pyruvate:thiamin diphosphate acetaldehydetransferase (decarboxylating) (EC 1.2.4.1, 2.2.1.6, 4.1.1.1), encoded by Thexy_0012 or Thexy_0019 or Thexy_0914.
- CO(2) + ADP + phosphoenolpyruvate <-> ATP + oxaloacetate in the intracellular. ATP:oxaloacetate carboxy-lyase (transphosphorylating;phosphoenolpyruvate-forming) (EC 4.1.1.49), encoded by Thexy_0847.
- H(+) + oxaloacetate + GTP <-> CO(2) + GDP(2-) + phosphoenolpyruvate in the intracellular. GTP:oxaloacetate carboxy-lyase (adding GTP;phosphoenolpyruvate-forming) (EC 4.1.1.32), encoded by Thexy_0847.
- H(+) + CO(2) + reduced ferredoxin + acetyl-CoA(4-) <-> CoA + oxidized ferredoxin + pyruvate in the intracellular. pyruvate:ferredoxin 2-oxidoreductase (CoA-acetylating) (EC 1.2.7.-, 1.2.7.1), encoded by Thexy_0062 or Thexy_0914 or Thexy_0241 or Thexy_1943.
- pyruvate + ATP <-> H(+) + ADP + phosphoenolpyruvate in the intracellular. ATP:pyruvate 2-O-phosphotransferase (EC 2.7.1.40), encoded by Thexy_0635 or Thexy_1697.
- H2O + phosphoenolpyruvate <-> 2-phospho-D-glycerate in the intracellular. 2-phospho-D-glycerate hydro-lyase (phosphoenolpyruvate-forming) (EC 4.2.1.11), encoded by Thexy_0597 or Thexy_0818.
- 3-phospho-D-glycerate <-> 2-phospho-D-glycerate in the intracellular. 2-Phospho-D-glycerate 2,3-phosphomutase (EC 5.4.2.1, 5.4.2.4), encoded by Thexy_0817 or Thexy_1233 or Thexy_2304.
- H(+) + CO(2) + phosphoenolpyruvate + IDP <-> ITP(3-) + oxaloacetate in the intracellular. ITP:oxaloacetate carboxy-lyase (adding ITP; phosphoenolpyruvate-forming) (EC 4.1.1.32, 4.1.1.49), encoded by Thexy_0847.
- H(+) + D-fructofuranose 1,6-bisphosphate(4-) + ADP <-> ATP + beta-D-fructofuranose 6-phosphate(2-) in the intracellular. ATP:D-fructose-6-phosphate 1-phosphotransferase (EC 2.7.1.11), encoded by Thexy_0634 or Thexy_0959.
- beta-D-fructofuranose 6-phosphate(2-) <-> alpha-D-glucose 6-phosphate(2-) in the intracellular. alpha-D-Glucose 6-phosphate ketol-isomerase (EC 5.3.1.9), encoded by Thexy_1846.
- 2 H(+) + alpha-D-glucose 6-phosphate(2-) + Protein histidine <-> D-glucopyranose + Protein N(pi)-phospho-L-histidine in the intracellular. Protein-N(pai)-phosphohistidine:sugar N(pai)-phosphotransferase (EC 2.7.1.69), encoded by Thexy_1928.
- 2 H(+) + arbutin 6-phosphate + Protein histidine <-> hydroquinone O-beta-D-glucopyranoside + Protein N(pi)-phospho-L-histidine in the intracellular. Protein-N(pai)-phosphohistidine:sugar N(pai)-phosphotransferase (EC 2.7.1.69), encoded by Thexy_1928.
- 2 H(+) + salicin-6-phosphate + Protein histidine <-> salicin + Protein N(pi)-phospho-L-histidine in the intracellular. Protein-N(pai)-phosphohistidine:sugar N(pai)-phosphotransferase (EC 2.7.1.69), encoded by Thexy_1928.
- alpha-D-glucose 6-phosphate(2-) <-> alpha-D-glucose 1-phosphate(2-) in the intracellular. alpha-D-Glucose 1-phosphate 1,6-phosphomutase (EC 5.4.2.10, 5.4.2.2, 5.4.2.5, 5.4.2.6, 5.4.2.8), encoded by Thexy_1711.
- alpha-D-glucose 6-phosphate(2-) <-> beta-D-glucose 6-phosphate(2-) in the intracellular. alpha-D-Glucose 6-phosphate ketol-isomerase (EC 5.1.3.15, 5.3.1.9), encoded by Thexy_1846.
- beta-D-fructofuranose 6-phosphate(2-) <-> beta-D-glucose 6-phosphate(2-) in the intracellular. D-glucose-6-phosphate aldose-ketose-isomerase (EC 5.3.1.9), encoded by Thexy_1846.
- H(+) + beta-D-glucose 6-phosphate(2-) + ADP <-> beta-D-glucose + ATP in the intracellular. ATP:beta-D-glucose 6-phosphotransferase (EC 2.7.1.1, 2.7.1.2), encoded by Thexy_0070 or Thexy_0534.
- beta-D-glucose + an oligophosphate <-> an oligophosphate + beta-D-glucose 6-phosphate(2-) in the intracellular. Polyphosphate:D-glucose 6-phosphotransferase (EC 2.7.1.63), encoded by Thexy_0070 or Thexy_0534.
- an oligophosphate + alpha-D-glucose <-> an oligophosphate + alpha-D-glucose 6-phosphate(2-) in the intracellular. Polyphosphate:D-glucose 6-phosphotransferase (EC 2.7.1.63), encoded by Thexy_0070 or Thexy_0534.
- H(+) + alpha-D-glucose 6-phosphate(2-) + ADP <-> ATP + alpha-D-glucose in the intracellular. ATP:alpha-D-glucose 6-phosphotransferase (EC 2.7.1.1, 2.7.1.2), encoded by Thexy_0070 or Thexy_0534.
- H2O + alpha-D-glucose 6-phosphate(2-) <-> phosphate + alpha-D-glucose in the intracellular. alpha-D-Glucose 6-phosphate phosphohydrolase (EC 3.1.3.9), encoded by Thexy_0070 or Thexy_0534.
- H(+) + AMP + alpha-D-glucose 6-phosphate(2-) <-> ADP + alpha-D-glucose in the intracellular. ADP:D-glucose 6-phosphotransferase (EC 2.7.1.147), encoded by Thexy_0070 or Thexy_0534.
- H2O + arbutin 6-phosphate <-> hydroquinone + beta-D-glucose 6-phosphate(2-) in the intracellular. Arbutin 6-phosphate glucohydrolase (EC 3.2.1.86), encoded by Thexy_0548.
- H2O + salicin-6-phosphate <-> salicyl alcohol + beta-D-glucose 6-phosphate(2-) in the intracellular. Salicin 6-phosphate glucohydrolase (EC 3.2.1.86), encoded by Thexy_0548.
- H(+) + AMP + beta-D-glucose 6-phosphate(2-) <-> beta-D-glucose + ADP in the intracellular. ADP:D-glucose 6-phosphotransferase (EC 2.7.1.147), encoded by Thexy_0070 or Thexy_0534.
- H2O + D-fructofuranose 1,6-bisphosphate(4-) <-> beta-D-fructofuranose 6-phosphate(2-) + phosphate in the intracellular. D-Fructose-1,6-bisphosphate 1-phosphohydrolase (EC 3.1.3.11), encoded by Thexy_0634 or Thexy_0959.
- H(+) + AMP + D-fructofuranose 1,6-bisphosphate(4-) <-> ADP + beta-D-fructofuranose 6-phosphate(2-) in the intracellular. ADP:D-fructose-6-phosphate 1-phosphotransferase (EC 2.7.1.146), encoded by Thexy_0634 or Thexy_0959.
- 3-phosphonato-D-glyceroyl phosphate(4-) + ADP <-> 3-phospho-D-glycerate + ATP in the intracellular. ATP:3-phospho-D-glycerate 1-phosphotransferase (EC 2.7.2.3), encoded by Thexy_0815.

Genes: Thexy_2204, Thexy_0372, Thexy_2316, Thexy_2062, Thexy_0635, Thexy_1697, Thexy_0597, Thexy_0818, Thexy_0817, Thexy_1233, Thexy_2304, Thexy_0814, Thexy_0816, Thexy_0634, Thexy_0959, Thexy_1928, Thexy_1846, Thexy_1711, Thexy_0070, Thexy_0534, Thexy_0914, Thexy_0387, Thexy_0388, Thexy_0390, Thexy_1615, Thexy_1616, Thexy_1617, Thexy_1618, Thexy_1629, Thexy_1630, Thexy_1631, Thexy_1632, Thexy_2267, Thexy_2268, Thexy_0815, Thexy_0548, Thexy_0847, Thexy_0012, Thexy_0019, Thexy_0062, Thexy_0241, Thexy_1943